Pathway: Peptidoglycan biosynthesis - Francisella tularensis subsp. tularensis WY96-3418
KEGG pathway ftw00550
Organism: Francisella tularensis subsp. tularensis WY96-3418 (Prokaryotes > Bacteria > other Gammaproteobacteria > Francisella)
Genes are placed on KEGG's reference pathway by orthology. The organism may not use every step.
Class: Metabolism > Glycan biosynthesis and metabolism

[Reactions]
  UDP-N-acetyl-alpha-D-glucosamine => UDP-N-acetyl-3-(1-carboxyvinyl)-D-glucosamine. Phosphoenolpyruvate + UDP-N-acetyl-alpha-D-glucosamine <=> UDP-N-acetyl-3-(1-carboxyvinyl)-D-glucosamine + Orthophosphate (R00660, EC 2.5.1.7). Catalysed by UDP-N-acetylglucosamine 1-carboxyvinyltransferase: murA (FTW_0741).
  UDP-N-acetyl-3-(1-carboxyvinyl)-D-glucosamine => UDP-N-acetylmuramate. UDP-N-acetylmuramate + NAD+ <=> UDP-N-acetyl-3-(1-carboxyvinyl)-D-glucosamine + NADH + H+ (R03191, EC 1.3.1.98). Catalysed by UDP-N-acetylmuramate dehydrogenase: murB (FTW_0742).
  UDP-N-acetylmuramate => UDP-N-acetylmuramoyl-L-alanine. ATP + UDP-N-acetylmuramate + L-Alanine <=> ADP + Orthophosphate + UDP-N-acetylmuramoyl-L-alanine (R03193, EC 6.3.2.8). Catalysed by UDP-N-acetylmuramate--alanine ligase: murC (FTW_1852).
  UDP-N-acetylmuramoyl-L-alanine => UDP-N-acetylmuramoyl-L-alanyl-D-glutamate. ATP + UDP-N-acetylmuramoyl-L-alanine + D-Glutamate <=> ADP + Orthophosphate + UDP-N-acetylmuramoyl-L-alanyl-D-glutamate (R02783, EC 6.3.2.9). Catalysed by UDP-N-acetylmuramoylalanine--D-glutamate ligase: murD (FTW_1619).
  UDP-N-acetylmuramoyl-L-alanyl-gamma-D-glutamyl-L-lysine + D-Alanyl-D-alanine => UDPMurNAc(oyl-L-Ala-D-gamma-Glu-L-Lys-D-Ala-D-Ala). ATP + UDP-N-acetylmuramoyl-L-alanyl-gamma-D-glutamyl-L-lysine + D-Alanyl-D-alanine <=> ADP + Orthophosphate + UDPMurNAc(oyl-L-Ala-D-gamma-Glu-L-Lys-D-Ala-D-Ala) (R04573, EC 6.3.2.10). Catalysed by UDP-N-acetylmuramoyl-tripeptide--D-alanyl-D-alanine ligase: murF (FTW_1651).
  UDPMurNAc(oyl-L-Ala-D-gamma-Glu-L-Lys-D-Ala-D-Ala) + di-trans,poly-cis-Undecaprenyl phosphate => MurAc(oyl-L-Ala-D-gamma-Glu-L-Lys-D-Ala-D-Ala)-diphospho-undecaprenol. UDPMurNAc(oyl-L-Ala-D-gamma-Glu-L-Lys-D-Ala-D-Ala) + di-trans,poly-cis-Undecaprenyl phosphate <=> UMP + MurAc(oyl-L-Ala-D-gamma-Glu-L-Lys-D-Ala-D-Ala)-diphospho-undecaprenol (R05629, EC 2.7.8.13). Catalysed by phospho-N-acetylmuramoyl-pentapeptide-transferase: mraY (FTW_1620).
  MurAc(oyl-L-Ala-D-gamma-Glu-L-Lys-D-Ala-D-Ala)-diphospho-undecaprenol => Undecaprenyl-diphospho-N-acetylmuramoyl-(N-acetylglucosamine)-L-alanyl-gamma-D-glutamyl-L-lysyl-D-alanyl-D-alanine. MurAc(oyl-L-Ala-D-gamma-Glu-L-Lys-D-Ala-D-Ala)-diphospho-undecaprenol + UDP-N-acetyl-alpha-D-glucosamine <=> Undecaprenyl-diphospho-N-acetylmuramoyl-(N-acetylglucosamine)-L-alanyl-gamma-D-glutamyl-L-lysyl-D-alanyl-D-alanine + UDP (R05662, EC 2.4.1.227). Catalysed by UDP-N-acetylglucosamine--N-acetylmuramyl-(pentapeptide) pyrophosphoryl-undecaprenol N-acetylglucosamine transferase: murG (FTW_0608).
  UDP-N-acetylmuramoyl-L-alanyl-D-glutamate => UDP-N-acetylmuramoyl-L-alanyl-gamma-D-glutamyl-meso-2,6-diaminopimelate. ATP + UDP-N-acetylmuramoyl-L-alanyl-D-glutamate + meso-2,6-Diaminoheptanedioate <=> ADP + Orthophosphate + UDP-N-acetylmuramoyl-L-alanyl-gamma-D-glutamyl-meso-2,6-diaminopimelate (R02788, EC 6.3.2.13). Catalysed by UDP-N-acetylmuramoyl-L-alanyl-D-glutamate--2,6-diaminopimelate ligase: murE (FTW_1653).
  UDP-N-acetylmuramoyl-L-alanyl-gamma-D-glutamyl-meso-2,6-diaminopimelate + D-Alanyl-D-alanine => UDP-N-acetylmuramoyl-L-alanyl-D-glutamyl-6-carboxy-L-lysyl-D-alanyl-D-alanine. ATP + UDP-N-acetylmuramoyl-L-alanyl-gamma-D-glutamyl-meso-2,6-diaminopimelate + D-Alanyl-D-alanine <=> ADP + Orthophosphate + UDP-N-acetylmuramoyl-L-alanyl-D-glutamyl-6-carboxy-L-lysyl-D-alanyl-D-alanine (R04617, EC 6.3.2.10). Catalysed by UDP-N-acetylmuramoyl-tripeptide--D-alanyl-D-alanine ligase: murF.
  UDP-N-acetylmuramoyl-L-alanyl-D-glutamyl-6-carboxy-L-lysyl-D-alanyl-D-alanine + di-trans,poly-cis-Undecaprenyl phosphate => Undecaprenyl-diphospho-N-acetylmuramoyl-L-alanyl-D-glutamyl-meso-2,6-diaminopimeloyl-D-alanyl-D-alanine. UDP-N-acetylmuramoyl-L-alanyl-D-glutamyl-6-carboxy-L-lysyl-D-alanyl-D-alanine + di-trans,poly-cis-Undecaprenyl phosphate <=> UMP + Undecaprenyl-diphospho-N-acetylmuramoyl-L-alanyl-D-glutamyl-meso-2,6-diaminopimeloyl-D-alanyl-D-alanine (R05630, EC 2.7.8.13). Catalysed by phospho-N-acetylmuramoyl-pentapeptide-transferase: mraY.
  Undecaprenyl-diphospho-N-acetylmuramoyl-L-alanyl-D-glutamyl-meso-2,6-diaminopimeloyl-D-alanyl-D-alanine => Undecaprenyl-diphospho-N-acetylmuramoyl-(N-acetylglucosamine)-L-alanyl-D-glutamyl-meso-2,6-diaminopimeloyl-D-alanyl-D-alanine. Undecaprenyl-diphospho-N-acetylmuramoyl-L-alanyl-D-glutamyl-meso-2,6-diaminopimeloyl-D-alanyl-D-alanine + UDP-N-acetyl-alpha-D-glucosamine <=> Undecaprenyl-diphospho-N-acetylmuramoyl-(N-acetylglucosamine)-L-alanyl-D-glutamyl-meso-2,6-diaminopimeloyl-D-alanyl-D-alanine + UDP (R05032, EC 2.4.1.227). Catalysed by UDP-N-acetylglucosamine--N-acetylmuramyl-(pentapeptide) pyrophosphoryl-undecaprenol N-acetylglucosamine transferase: murG.
  UDP-N-acetyl-3-(1-carboxyvinyl)-D-glucosamine => UDP-N-acetylmuramate. UDP-N-acetylmuramate + NADP+ <=> UDP-N-acetyl-3-(1-carboxyvinyl)-D-glucosamine + NADPH + H+ (R03192, EC 1.3.1.98). Catalysed by UDP-N-acetylmuramate dehydrogenase: murB.
  D-Alanine <=> D-Alanyl-D-alanine. ATP + 2 D-Alanine <=> ADP + Orthophosphate + D-Alanyl-D-alanine (R01150, EC 6.3.2.4). Catalysed by D-alanine-D-alanine ligase: FTW_1906.
  trans,trans-Farnesyl diphosphate => di-trans,poly-cis-Undecaprenyl diphosphate. trans,trans-Farnesyl diphosphate + 8 Isopentenyl diphosphate <=> di-trans,poly-cis-Undecaprenyl diphosphate + 8 Diphosphate (R06447, EC 2.5.1.31). Catalysed by undecaprenyl diphosphate synthase: uppS (FTW_1765).

[Other genes on the map]
  FTW_1546: putative peptidoglycan glycosyltransferase [K03587; EC 3.4.16.4]
  FTW_0936: D-alanyl-D-alanine carboxypeptidase family protein [K07258; EC 3.4.16.4]
  dacB1 (FTW_0948): D-alanyl-D-alanine carboxypeptidase/D-alanyl-D-alanine-endopeptidase [K07259; EC 3.4.16.4, 3.4.21.-]
  dacB2 (FTW_1514): D-alanyl-D-alanine carboxypeptidase/D-alanyl-D-alanine-endopeptidase [K07259; EC 3.4.16.4, 3.4.21.-]
  FTW_0992: D-alanyl-D-alanine carboxypeptidase [K07260; EC 3.4.17.14]
